Fatty acid metabolism - Edaphobacter paludis
KEGG pathway epl01212
Organism: Edaphobacter paludis (Prokaryotes > Bacteria > Acidobacteriota > Edaphobacter)
Genes are placed on KEGG's reference pathway by orthology. The organism may not use every step.
Only part of this genome's gene assignments is listed here.
Class: Pathway map

[Fatty acid biosynthesis, elongation (module M00083, complete in this genome)]
1) Acetyl-[acyl-carrier protein] + Malonyl-[acyl-carrier protein] => Acetoacetyl-[acp]. Acetyl-[acyl-carrier protein] + Malonyl-[acyl-carrier protein] <=> Acetoacetyl-[acp] + CO2 + Acyl-carrier protein (R04355, EC 2.3.1.179). Catalysed by 3-oxoacyl-[acyl-carrier-protein] synthase II: fabF (P4G45_16400).
2) Acetoacetyl-[acp] => (3R)-3-Hydroxybutanoyl-[acyl-carrier protein]. (3R)-3-Hydroxybutanoyl-[acyl-carrier protein] + NADP+ <=> Acetoacetyl-[acp] + NADPH + H+ (R04533, EC 1.1.1.100). Catalysed by 3-oxoacyl-[acyl-carrier protein] reductase: fabG (P4G45_13120).
3) (3R)-3-Hydroxybutanoyl-[acyl-carrier protein] => But-2-enoyl-[acyl-carrier protein]. (3R)-3-Hydroxybutanoyl-[acyl-carrier protein] <=> But-2-enoyl-[acyl-carrier protein] + H2O (R04428, EC 4.2.1.59). Catalysed by 3-hydroxyacyl-[acyl-carrier-protein] dehydratase: fabZ (P4G45_02020).
4) But-2-enoyl-[acyl-carrier protein] => Butyryl-[acp]. Reaction R04429 or R04430.
5) Butyryl-[acp] + Malonyl-[acyl-carrier protein] => 3-Oxohexanoyl-[acp]. Butyryl-[acp] + Malonyl-[acyl-carrier protein] <=> 3-Oxohexanoyl-[acp] + CO2 + Acyl-carrier protein (R04952, EC 2.3.1.179). Catalysed by 3-oxoacyl-[acyl-carrier-protein] synthase II: fabF.
6) 3-Oxohexanoyl-[acp] => (3R)-3-Hydroxyhexanoyl-[acyl-carrier protein]. (3R)-3-Hydroxyhexanoyl-[acyl-carrier protein] + NADP+ <=> 3-Oxohexanoyl-[acp] + NADPH + H+ (R04953, EC 1.1.1.100). Catalysed by 3-oxoacyl-[acyl-carrier protein] reductase: fabG.
7) (3R)-3-Hydroxyhexanoyl-[acyl-carrier protein] => trans-Hex-2-enoyl-[acp]. (3R)-3-Hydroxyhexanoyl-[acyl-carrier protein] <=> trans-Hex-2-enoyl-[acp] + H2O (R04954, EC 4.2.1.59). Catalysed by 3-hydroxyacyl-[acyl-carrier-protein] dehydratase: fabZ.
8) trans-Hex-2-enoyl-[acp] => Hexanoyl-[acp]. Reaction R04955 or R04956.
9) Hexanoyl-[acp] + Malonyl-[acyl-carrier protein] => 3-Oxooctanoyl-[acp]. Hexanoyl-[acp] + Malonyl-[acyl-carrier protein] <=> 3-Oxooctanoyl-[acp] + CO2 + Acyl-carrier protein (R04957, EC 2.3.1.179). Catalysed by 3-oxoacyl-[acyl-carrier-protein] synthase II: fabF.
10) 3-Oxooctanoyl-[acp] => (3R)-3-Hydroxyoctanoyl-[acyl-carrier protein]. (3R)-3-Hydroxyoctanoyl-[acyl-carrier protein] + NADP+ <=> 3-Oxooctanoyl-[acp] + NADPH + H+ (R04536, EC 1.1.1.100). Catalysed by 3-oxoacyl-[acyl-carrier protein] reductase: fabG.
11) (3R)-3-Hydroxyoctanoyl-[acyl-carrier protein] => trans-Oct-2-enoyl-[acp]. (3R)-3-Hydroxyoctanoyl-[acyl-carrier protein] <=> trans-Oct-2-enoyl-[acp] + H2O (R04537, EC 4.2.1.59). Catalysed by 3-hydroxyacyl-[acyl-carrier-protein] dehydratase: fabZ.
12) trans-Oct-2-enoyl-[acp] => Octanoyl-[acp]. Reaction R04958 or R04959.
13) Octanoyl-[acp] + Malonyl-[acyl-carrier protein] => 3-Oxodecanoyl-[acp]. Octanoyl-[acp] + Malonyl-[acyl-carrier protein] <=> 3-Oxodecanoyl-[acp] + CO2 + Acyl-carrier protein (R04960, EC 2.3.1.179). Catalysed by 3-oxoacyl-[acyl-carrier-protein] synthase II: fabF.
14) 3-Oxodecanoyl-[acp] => (3R)-3-Hydroxydecanoyl-[acyl-carrier protein]. (3R)-3-Hydroxydecanoyl-[acyl-carrier protein] + NADP+ <=> 3-Oxodecanoyl-[acp] + NADPH (R04534, EC 1.1.1.100). Catalysed by 3-oxoacyl-[acyl-carrier protein] reductase: fabG.
15) (3R)-3-Hydroxydecanoyl-[acyl-carrier protein] => trans-Dec-2-enoyl-[acp]. (3R)-3-Hydroxydecanoyl-[acyl-carrier protein] <=> trans-Dec-2-enoyl-[acp] + H2O (R04535, EC 4.2.1.59). Catalysed by 3-hydroxyacyl-[acyl-carrier-protein] dehydratase: fabZ.
16) trans-Dec-2-enoyl-[acp] => Decanoyl-[acp]. Reaction R04961 or R04962.
17) Decanoyl-[acp] + Malonyl-[acyl-carrier protein] => 3-Oxododecanoyl-[acp]. Decanoyl-[acp] + Malonyl-[acyl-carrier protein] <=> 3-Oxododecanoyl-[acp] + CO2 + Acyl-carrier protein (R04963, EC 2.3.1.179). Catalysed by 3-oxoacyl-[acyl-carrier-protein] synthase II: fabF.
18) 3-Oxododecanoyl-[acp] => (3R)-3-Hydroxydodecanoyl-[acyl-carrier protein]. (3R)-3-Hydroxydodecanoyl-[acyl-carrier protein] + NADP+ <=> 3-Oxododecanoyl-[acp] + NADPH + H+ (R04964, EC 1.1.1.100). Catalysed by 3-oxoacyl-[acyl-carrier protein] reductase: fabG.
19) (3R)-3-Hydroxydodecanoyl-[acyl-carrier protein] => trans-Dodec-2-enoyl-[acp]. (3R)-3-Hydroxydodecanoyl-[acyl-carrier protein] <=> trans-Dodec-2-enoyl-[acp] + H2O (R04965, EC 4.2.1.59). Catalysed by 3-hydroxyacyl-[acyl-carrier-protein] dehydratase: fabZ.
20) trans-Dodec-2-enoyl-[acp] => Dodecanoyl-[acyl-carrier protein]. Reaction R04724 or R04725.
21) Dodecanoyl-[acyl-carrier protein] + Malonyl-[acyl-carrier protein] => 3-Oxotetradecanoyl-[acp]. Dodecanoyl-[acyl-carrier protein] + Malonyl-[acyl-carrier protein] <=> 3-Oxotetradecanoyl-[acp] + CO2 + Acyl-carrier protein (R04726, EC 2.3.1.179). Catalysed by 3-oxoacyl-[acyl-carrier-protein] synthase II: fabF.
22) 3-Oxotetradecanoyl-[acp] => (3R)-3-Hydroxytetradecanoyl-[acyl-carrier protein]. (3R)-3-Hydroxytetradecanoyl-[acyl-carrier protein] + NADP+ <=> 3-Oxotetradecanoyl-[acp] + NADPH + H+ (R04566, EC 1.1.1.100). Catalysed by 3-oxoacyl-[acyl-carrier protein] reductase: fabG.
23) (3R)-3-Hydroxytetradecanoyl-[acyl-carrier protein] => trans-Tetradec-2-enoyl-[acp]. (3R)-3-Hydroxytetradecanoyl-[acyl-carrier protein] <=> trans-Tetradec-2-enoyl-[acp] + H2O (R04568, EC 4.2.1.59). Catalysed by 3-hydroxyacyl-[acyl-carrier-protein] dehydratase: fabZ.
24) trans-Tetradec-2-enoyl-[acp] => Tetradecanoyl-[acp]. Reaction R04966 or R04967.
25) Tetradecanoyl-[acp] + Malonyl-[acyl-carrier protein] => 3-Oxohexadecanoyl-[acp]. Tetradecanoyl-[acp] + Malonyl-[acyl-carrier protein] <=> 3-Oxohexadecanoyl-[acp] + CO2 + Acyl-carrier protein (R04968, EC 2.3.1.179). Catalysed by 3-oxoacyl-[acyl-carrier-protein] synthase II: fabF.
26) 3-Oxohexadecanoyl-[acp] => (3R)-3-Hydroxypalmitoyl-[acyl-carrier protein]. (3R)-3-Hydroxypalmitoyl-[acyl-carrier protein] + NADP+ <=> 3-Oxohexadecanoyl-[acp] + NADPH + H+ (R04543, EC 1.1.1.100). Catalysed by 3-oxoacyl-[acyl-carrier protein] reductase: fabG.
27) (3R)-3-Hydroxypalmitoyl-[acyl-carrier protein] => trans-Hexadec-2-enoyl-[acp]. (3R)-3-Hydroxypalmitoyl-[acyl-carrier protein] <=> trans-Hexadec-2-enoyl-[acp] + H2O (R04544, EC 4.2.1.59). Catalysed by 3-hydroxyacyl-[acyl-carrier-protein] dehydratase: fabZ.
28) trans-Hexadec-2-enoyl-[acp] => Hexadecanoyl-[acp]. Reaction R04969 or R04970.

[Further reactions]
  Acetyl-CoA => Malonyl-CoA. ATP + Acetyl-CoA + HCO3- <=> ADP + Orthophosphate + Malonyl-CoA (R00742, EC 6.4.1.2). Catalysed by acetyl-CoA carboxylase, biotin carboxylase subunit: accC (P4G45_11200), accC (P4G45_16475); acetyl-CoA carboxylase carboxyl transferase subunit beta: accD (P4G45_00145); acetyl-CoA carboxylase biotin carboxyl carrier protein: accB (P4G45_11205).
  Malonyl-CoA => Malonyl-[acyl-carrier protein]. Malonyl-CoA + Acyl-carrier protein <=> CoA + Malonyl-[acyl-carrier protein] (R01626, EC 2.3.1.39). Catalysed by [acyl-carrier-protein] S-malonyltransferase: fabD (P4G45_14855).
  Hexadecanoic acid => Palmitoyl-CoA. ATP + Hexadecanoic acid + CoA <=> AMP + Palmitoyl-CoA + Diphosphate (R01280, EC 6.2.1.3). Catalysed by long-chain-fatty-acid---CoA ligase: P4G45_12435.
  Hexadecanoyl-[acp] => 3-Oxostearoyl-[acp]. Hexadecanoyl-[acp] + Malonyl-[acyl-carrier protein] <=> 3-Oxostearoyl-[acp] + Acyl-carrier protein + CO2 (R07762, EC 2.3.1.179). Catalysed by 3-oxoacyl-[acyl-carrier-protein] synthase II: fabF.
  3-Oxostearoyl-[acp] => (3R)-3-Hydroxyoctadecanoyl-[acyl-carrier protein]. 3-Oxostearoyl-[acp] + NADPH + H+ <=> (3R)-3-Hydroxyoctadecanoyl-[acyl-carrier protein] + NADP+ (R07763, EC 1.1.1.100). Catalysed by 3-oxoacyl-[acyl-carrier protein] reductase: fabG.
  (3R)-3-Hydroxyoctadecanoyl-[acyl-carrier protein] => (2E)-Octadecenoyl-[acp]. (3R)-3-Hydroxyoctadecanoyl-[acyl-carrier protein] <=> (2E)-Octadecenoyl-[acp] + H2O (R07764, EC 2.3.1.-, 4.2.1.-). Catalysed by 3-hydroxyacyl-[acyl-carrier-protein] dehydratase: fabZ.

[Modules complete in this genome]
  beta-Oxidation, acyl-CoA synthesis (M00086)
  Fatty acid biosynthesis, elongation (M00083)
